beta-Lactam resistance - Pseudomonas aeruginosa NCGM2.S1
KEGG pathway pnc01501
Organism: Pseudomonas aeruginosa NCGM2.S1 (Prokaryotes > Bacteria > other Gammaproteobacteria > Pseudomonas)
Derived from the reference map by orthology, which does not show that the pathway is active here.
Class: Human Diseases > Drug resistance: antimicrobial

[Interactions and regulation (reference wiring, genes placed by orthology)]
- UDPMurNAc(oyl-L-Ala-D-gamma-Glu-L-Lys-D-Ala-D-Ala) inhibits ampR.
- Colistin (INN)/Polymyxin B (INN) indirectly activates NCGM2_2708 [parS].
- NCGM2_2708 [parS] activates NCGM2_2709 [parR] by phosphorylation.
- NCGM2_2709 [parR] represses expression of oprD/opdB/NCGM2_0197 [oprD].
- NCGM2_2709 [parR] induces expression of NCGM2_2994 [mexX] and amrB.
- oprD/opdB/NCGM2_0197 [oprD] activates beta-Lactam antibiotics.
- beta-Lactam antibiotics inhibits ponA, pbpA, ftsI/pbpC and the complex of mexB/amrB/NCGM2_1228 [acrB] + mexA/NCGM2_1229 [acrA]/NCGM2_2994 [mexX] + ompH group (ompH, ompK, opmQ, opmB, oprM, opmG, NCGM2_1001 [tolC], NCGM2_1830 [oprM], NCGM2_5084 [oprM]).
- beta-Lactam antibiotics indirectly activates ampG.
- ampG indirectly activates nagZ.
- nagZ indirectly inhibits ampR.
- NCGM2_4852 [nalC] represses expression of NCGM2_4850 [armR].
- NCGM2_4850 [armR] indirectly inhibits mexR.
- mexR represses expression of mexA/NCGM2_1229 [acrA], mexB/NCGM2_1228 [acrB] and opmQ group (opmQ, opmB, oprM, opmG, NCGM2_1830 [oprM], NCGM2_5084 [oprM]).
- NCGM2_6248 [rtcB] indirectly inhibits amrR.
- amrR represses expression of NCGM2_2994 [mexX] and amrB.
- NCGM2_4701 [nalD] represses expression of mexA/NCGM2_1229 [acrA], mexB/NCGM2_1228 [acrB] and opmQ group.
- ampC inhibits beta-Lactam antibiotics.
- NCGM2_6294 [blaOXA-50] inhibits beta-Lactam antibiotics.
- bla_IMP inhibits beta-Lactam antibiotics.

[Genes]
- NCGM2_0197: putative porin [K18093; EC 3.4.21.-]
- oprD (NCGM2_1765): basic amino acid, basic peptide and imipenem outer membrane porin [K18093; EC 3.4.21.-]
- opdB (NCGM2_3727): putative porin [K18093; EC 3.4.21.-]
- ampG (NCGM2_1210): putative permease [K08218]
- nagZ (NCGM2_4120): beta-hexosaminidase [K01207; EC 3.2.1.52]
- ampR (NCGM2_5309): transcriptional regulator [K17850]
- NCGM2_2708: putative two-component sensor [K18072; EC 2.7.13.3]
- NCGM2_2709: putative two-component response regulator [K18073]
- NCGM2_6248: hypothetical protein [K18148]
- amrR (NCGM2_2995): putative transcriptional regulator [K18129]
- NCGM2_2994: periplasmic multidrug efflux lipoprotein [K18094]
- amrB (NCGM2_2993): multidrug efflux protein [K18095]
- NCGM2_4852: putative transcriptional regulator [K18130]
- NCGM2_4850: hypothetical protein [K18150]
- mexR (NCGM2_5773): multidrug resistance operon repressor [K18131]
- NCGM2_4701: TetR family transcriptional regulator [K18135]
- NCGM2_1229: putative membrane fusion protein [K03585]
- mexA (NCGM2_5772): RND multidrug efflux membrane fusion protein [K03585]
- NCGM2_1228: multidrug efflux protein [K18138]
- mexB (NCGM2_5771): RND multidrug efflux transporter [K18138]
- NCGM2_1830: hypothetical protein [K18139]
- opmQ (NCGM2_3399): putative outer membrane protein precursor [K18139]
- opmB (NCGM2_3531): putative outer membrane protein [K18139]
- NCGM2_5084: putative outer membrane protein [K18139]
- oprM (NCGM2_5770): major intrinsic multiple antibiotic resistance efflux outer membrane protein [K18139]
- opmG (NCGM2_5913): putative outer membrane protein precursor [K18139]
- ompH (NCGM2_0544): putative outer membrane efflux protein precursor [K12340]
- NCGM2_1001: putative outer membrane protein [K12340]
- ompK (NCGM2_5347): putative outer membrane protein precursor [K12340]
- ponA (NCGM2_0467): penicillin-binding protein 1A [K05366; EC 2.4.99.28, 3.4.16.4]
- pbpA (NCGM2_5202): penicillin-binding protein 2 [K05515; EC 3.4.16.4]
- ftsI (NCGM2_1185): penicillin-binding protein 3 [K03587; EC 3.4.16.4]
- pbpC (NCGM2_3282): penicillin-binding protein 3A [K03587; EC 3.4.16.4]
- bla_IMP (NCGM2_1757): IMP-1 metallo-beta-lactamase [K18782; EC 3.5.2.6]
- ampC (NCGM2_5310): beta-lactamase [K20320; EC 3.5.2.6]
- NCGM2_6294: putative beta-lactamase [K18973; EC 3.5.2.6]

[Modules complete in this genome]
- Carbapenem resistance (M00851)
